One subsystem of AGORA2 Escherichia coli KTE29, a genome-scale metabolic model of Escherichia coli KTE29, version 2.01: 40 reactions and 38 genes.

1. R07384
   CMP + 2 H+ + Plasmenylethanolamine <-> 1-Alkenyl-2-acylglycerol + CDP-ethanolamine(1-)  (cytosol)
   Genes: WP_000964131.1 or WEQ_RS00560

2. Ethanolamine ammonia-lyase, EC 4.3.1.7
   Ethanolamine -> Acetaldehyde + Ammonium  (cytosol)
   Genes: (WEQ_RS10605 or WP_000769961.1) or (WP_001583741.1 or WEQ_RS10610) or (WP_000423729.1 or WEQ_RS16910)

3. Ethanolamine phosphorylase, EC 4.99.1.-
   Ethanolamine + phosphate -> (2-Aminoethyl)phosphonate + Hydrogen peroxide  (cytosol)
   Genes: WEQ_RS06045

4. glucosamine-1-phosphate N-acetyltransferase, EC 2.3.1.157
   Acetyl-CoA + D-Glucosamine 1-phosphate -> N-Acetyl-D-glucosamine 1-phosphate + CoA + H+  (cytosol)
   Genes: 1169348.3.3681_5_4.peg

5. glutamine synthetase (uaaAgld), EC 6.3.1.2
   ATP + Ammonium + Undecaprenyl-diphospho-N-acetylmuramoyl-(N-acetylglucosamine)-L-alanyl-D-glutamyl-L-lysyl-D-alanyl-D-alanine -> ADP + H+ + phosphate + Undecaprenyl-diphospho-N-acetylmuramoyl-(N-acetylglucosamine)-L-alanyl-D-glutaminyl-L-lysyl-D-alanyl-D-alanine  (cytosol)
   Genes: WEQ_RS03515

6. 3-hydroxybutyryl-CoA dehydrogenase, EC 1.1.1.157
   3-hydroxyadipyl-CoA + NAD+ -> 2 H+ + NADH + 3-Oxoadipyl-CoA  (cytosol)

7. Hexadecanoyl(palmitoyl)-glycerol-3-phosphate O-acyltransferase
   Glycerol 3-phosphate + fa6coa,Iso-C16:0 CoA Isohexadecanoyl-CoA <-> 1-hexadecanoyl-sn-glycerol 3-phosphate + CoA  (cytosol)
   Genes: (WP_001272796.1 or WEQ_RS02635) or (WEQ_RS17115 and WEQ_RS07475)

8. phosphoglucosamine mutase, EC 5.4.2.10
   D-Glucosamine 1-phosphate <-> D-Glucosamine 6-phosphate  (cytosol)
   Genes: 1169348.3.3125_3.peg

9. Stearoyl-glycerol-3-phosphate O-acyltransferase
   Glycerol 3-phosphate + Stearoyl-CoA (n-C18:0CoA) -> 1-octadecanoyl-sn-glycerol 3-phosphate + CoA  (cytosol)
   Genes: (WP_001272796.1 or WEQ_RS02635) or (WEQ_RS07475 and WEQ_RS17115)

10. Tetradecanoyl-CoA(myristoyl)-glycerol-3-phosphate O-acyltransferase
   Glycerol 3-phosphate + Tetradecanoyl-CoA (n-C14:0CoA) <-> 1-tetradecanoyl-sn-glycerol 3-phosphate + CoA  (cytosol)
   Genes: (WP_001272796.1 or WEQ_RS02635) or (WEQ_RS17115 and WEQ_RS07475)

11. dTDP-4-amino-4,6-dideoxy-D-glucose transaminase, EC 2.6.1.59
   dTDP-4-dehydro-6-deoxy-alpha-D-glucose(2-) + L-glutamate -> 2-Oxoglutarate + dTDP-4-amino-4,6-dideoxy-D-galactose  (cytosol)
   Genes: WEQ_RS03930

12. dTDP-4-amino-4,6-dideoxy-D-glucose acetyltransferase, EC 2.3.1.210
   Acetyl-CoA + dTDP-4-amino-4,6-dideoxy-D-galactose -> CoA + dTDP-4-acetamido-4,6-dideoxy-D-galactose + H+  (cytosol)
   Genes: WEQ_RS03935

13. DTDP-4-Dehydrorhamnose 3, 5-Epimerase, EC 5.1.3.13
   dTDP-4-dehydro-6-deoxy-alpha-D-glucose(2-) -> dTDP-4-dehydro-6-deoxy-L-mannose(2-)  (cytosol)

14. myristoyl-lipoteichoic acid synthesis (n=24), linked, N-acetylglucosamine substituted, EC 2.7.8.-
   Myristoyllipoteichoic acid (n=24), linked, unsubstituted + 24 UDP-N-acetyl-alpha-D-glucosamine(2-) <-> 24 H+ + Myristoyllipoteichoic acid (n=24), linked, N-acetyl-D-glucosamine + 24 UDP  (cytosol)
   Genes: WEQ_RS03965

15. palmitoyl-lipoteichoic acid synthesis (n=24), linked, N-acetylglucosamine substituted, EC 2.7.8.-
   Palmitoyllipoteichoic acid (n=24), linked, unsubstituted + 24 UDP-N-acetyl-alpha-D-glucosamine(2-) <-> 24 H+ + Palmitoyllipoteichoic acid (n=24), linked, N-acetyl-D-glucosamine + 24 UDP  (cytosol)
   Genes: WEQ_RS03965

16. stearoyl-lipoteichoic acid synthesis (n=24), linked, N-acetylglucosamine substituted, EC 2.7.8.-
   Stearoyllipoteichoic acid (n=24), linked, unsubstituted + 24 UDP-N-acetyl-alpha-D-glucosamine(2-) <-> 24 H+ + Stearoyllipoteichoic acid (n=24), linked, N-acetyl-D-glucosamine + 24 UDP  (cytosol)
   Genes: WEQ_RS03965

17. anteisopentadecanoyl-lipoteichoic acid synthesis (n=24), linked, N-acetylglucosamine substituted, EC 2.7.8.-
   Anteisopentadecanoyllipoteichoic acid (n=24), linked, unsubstituted + 24 UDP-N-acetyl-alpha-D-glucosamine(2-) <-> Anteisopentadecanoyllipoteichoic acid (n=24), linked, N-acetyl-D-glucosamine + 24 H+ + 24 UDP  (cytosol)
   Genes: WEQ_RS03965

18. anteisoheptadecanoyl-lipoteichoic acid synthesis (n=24), linked, N-acetylglucosamine substituted, EC 2.7.8.-
   Anteisoheptadecanoyllipoteichoic acid (n=24), linked, unsubstituted + 24 UDP-N-acetyl-alpha-D-glucosamine(2-) <-> Anteisoheptadecanoyllipoteichoic acid (n=24), linked, N-acetyl-D-glucosamine + 24 H+ + 24 UDP  (cytosol)
   Genes: WEQ_RS03965

19. isotetradecanoyl-lipoteichoic acid synthesis (n=24), linked, N-acetylglucosamine substituted, EC 2.7.8.-
   Isotetradecanoyllipoteichoic acid (n=24), linked, unsubstituted + 24 UDP-N-acetyl-alpha-D-glucosamine(2-) <-> 24 H+ + Isotetradecanoyllipoteichoic acid (n=24), linked, N-acetyl-D-glucosamine + 24 UDP  (cytosol)
   Genes: WEQ_RS03965

20. isopentadecanoyl-lipoteichoic acid synthesis (n=24), linked, N-acetylglucosamine substituted, EC 2.7.8.-
   Isopentadecanoyllipoteichoic acid (n=24), linked, unsubstituted + 24 UDP-N-acetyl-alpha-D-glucosamine(2-) <-> 24 H+ + Isopentadecanoyllipoteichoic acid (n=24), linked, N-acetyl-D-glucosamine + 24 UDP  (cytosol)
   Genes: WEQ_RS03965

21. isohexadecanoyl-lipoteichoic acid synthesis (n=24), linked, N-acetylglucosamine substituted, EC 2.7.8.-
   Isohexadecanoyllipoteichoic acid (n=24), linked, unsubstituted + 24 UDP-N-acetyl-alpha-D-glucosamine(2-) <-> 24 H+ + Isohexadecanoyllipoteichoic acid (n=24), linked, N-acetyl-D-glucosamine + 24 UDP  (cytosol)
   Genes: WEQ_RS03965

22. isoheptadecanoyl-lipoteichoic acid synthesis (n=24), linked, N-acetylglucosamine substituted, EC 2.7.8.-
   Isoheptadecanoyllipoteichoic acid (n=24), linked, unsubstituted + 24 UDP-N-acetyl-alpha-D-glucosamine(2-) <-> 24 H+ + Isoheptadecanoyllipoteichoic acid (n=24), linked, N-acetyl-D-glucosamine + 24 UDP  (cytosol)
   Genes: WEQ_RS03965

23. teichuronic acid n=45 unlinked GalNAc-GlcA repeated
   45 UDP-N-acetyl-D-galactosamine(2-) + 45 UDP-D-glucuronate <-> 45 H+ + teichuronic acid (GlcA + GalNac, 45 repeating unit) + 45 UDP + 45 UMP  (cytosol)
   Genes: unknown genes and WEQ_RS12640 and unknown genes

24. UDP-N-acetylenolpyruvoylglucosamine reductase, EC 1.1.1.158
   H+ + NADPH + UDP-N-acetyl-3-O-(1-carboxyvinyl)-D-glucosamine -> NADP+ + UDP-N-acetylmuramate  (cytosol)
   Genes: WEQ_RS03000 or WP_001016693.1

25. UDP-N-acetylmuramoyl-L-alanine synthetase, EC 6.3.2.8
   L-alanine + ATP + UDP-N-acetylmuramate -> ADP + H+ + phosphate + UDP-N-acetylmuramoyl-L-alanine  (cytosol)
   Genes: WEQ_RS00540 or (WP_000044868.1 or WP_000919231.1)

26. UDP-N-acetylmuramoyl-L-alanyl-D-glutamate synthetase, EC 6.3.2.9
   ATP + D-Glutamate + UDP-N-acetylmuramoyl-L-alanine -> ADP + H+ + phosphate + UDP-N-acetylmuramoyl-L-alanyl-D-glutamate  (cytosol)
   Genes: WEQ_RS00555

27. UDP-N-acetylmuramoyl-L-alanyl-D-glutamate:L-lysine ligase
   ATP + L-lysine + UDP-N-acetylmuramoyl-L-alanyl-D-glutamate <-> ADP + H+ + phosphate + UDP-N-acetylmuramoyl-L-alanyl-alpha-D-glutamyl-L-lysine  (cytosol)
   Genes: WEQ_RS08265 or WP_000192748.1

28. UDP-N-acetylmuramoyl-L-alanyl-D-glutamyl-meso-2,6-diaminopimelate synthetase, EC 6.3.2.13
   meso-2,6-Diaminoheptanedioate + ATP + UDP-N-acetylmuramoyl-L-alanyl-D-glutamate -> ADP + H+ + phosphate + UDP-N-acetylmuramoyl-L-alanyl-D-gamma-glutamyl-meso-2,6-diaminopimelate  (cytosol)
   Genes: WEQ_RS00570

29. UDP-N-acetylmuramoyl-L-alanyl-D-glutamyl-meso-2,6-diaminopimeloyl-D-alanyl-D-alanine synthetase, EC 6.3.2.15
   D-Alanyl-D-alanine + ATP + UDP-N-acetylmuramoyl-L-alanyl-D-gamma-glutamyl-meso-2,6-diaminopimelate -> ADP + H+ + phosphate + UDP-N-acetylmuramoyl-L-alanyl-D-glutamyl-meso-2,6-diaminopimeloyl-D-alanyl-D-alanine  (cytosol)

30. phospho-N-acetylmuramoyl-pentapeptide-transferase (meso-2,6-diaminopimelate), EC 2.7.8.13
   Undecaprenyl phosphate + UDP-N-acetylmuramoyl-L-alanyl-D-glutamyl-meso-2,6-diaminopimeloyl-D-alanyl-D-alanine -> Undecaprenyl-diphospho-N-acetylmuramoyl-L-alanyl-D-glutamyl-meso-2,6-diaminopimeloyl-D-alanyl-D-alanine + UMP  (cytosol)
   Genes: WEQ_RS00560 or WP_000964131.1

31. UDP-N-acetylglucosamine-N-acetylmuramyl-(pentapeptide)pyrophosphoryl-undecaprenol N-acetylglucosamine transferase, EC 2.4.1.227
   UDP-N-acetyl-alpha-D-glucosamine(2-) + Undecaprenyl-diphospho-N-acetylmuramoyl-L-alanyl-D-glutamyl-meso-2,6-diaminopimeloyl-D-alanyl-D-alanine -> H+ + Undecaprenyl-diphospho-N-acetylmuramoyl-(N-acetylglucosamine)-L-ala-D-glu-meso-2,6-diaminopimeloyl-D-ala-D-ala + UDP  (cytosol)
   Genes: WEQ_RS00545 or WP_000016559.1

32. glutamine synthetase (uaagmda), EC 6.3.1.2
   ATP + Ammonium + Undecaprenyl-diphospho-N-acetylmuramoyl-(N-acetylglucosamine)-L-ala-D-glu-meso-2,6-diaminopimeloyl-D-ala-D-ala -> ADP + H+ + phosphate + Undecaprenyl-diphospho-N-acetylmuramoyl-(N-acetylglucosamine)-L-alanyl-D-glutaminyl-meso-2,6-diaminopimeloyl-D-alanyl-D-alanine  (cytosol)
   Genes: WEQ_RS03515

33. Peptidoglycan subunit synthesis
   Peptidoglycan polymer (n-1 subunits) + H+ + Undecaprenyl-diphospho-N-acetylmuramoyl-(N-acetylglucosamine)-L-ala-D-glu-meso-2,6-diaminopimeloyl-D-ala-D-ala -> Peptidoglycan polymer (n subunits) + CO2 + Undecaprenyl diphosphate  (cytosol)
   Genes: WEQ_RS05935 or WEQ_RS00260

34. undecaprenyl-diphosphatase, EC 3.6.1.27
   H2O + Undecaprenyl diphosphate -> H+ + phosphate + Undecaprenyl phosphate  (cytosol)
   Genes: WEQ_RS07485 or WP_001305111.1 or WP_001307079.1

35. UDP-N-acetylglucosamine:undecaprenylphosphate N-acetylglucosamine -1-phosphate transferase, EC 2.7.8.33
   UDP-N-acetyl-alpha-D-glucosamine(2-) + Undecaprenyl phosphate -> UMP + Undecaprenyl diphospho N-acetyl-glucosamine  (cytosol)
   Genes: WEQ_RS03965

36. phospho-N-acetylmuramoyl-pentapeptide-transferase (gamma-glutamate), EC 2.7.8.13
   UDP-N-acetylmuramoyl-L-alanyl-gamma-D-glutamyl-L-lysyl-D-alanyl-D-alanine + Undecaprenyl phosphate -> Undecaprenyl-diphospho-N-acetylmuramoyl-L-alanyl-gamma-D-glutamyl-L-lysyl-D-alanyl-D-alanine + UMP  (cytosol)
   Genes: WEQ_RS00560 or WP_000964131.1

37. UDP-N-acetylglucosamine-N-acetylmuramyl-(pentapeptide)pyrophosphoryl-undecaprenol N-acetylglucosamine transferase, EC 2.4.1.227
   Undecaprenyl-diphospho-N-acetylmuramoyl-L-alanyl-gamma-D-glutamyl-L-lysyl-D-alanyl-D-alanine + UDP-N-acetyl-alpha-D-glucosamine(2-) -> H+ + Undecaprenyl-diphospho-N-acetylmuramoyl-(N-acetylglucosamine)-L-alanyl-gamma-D-glutamyl-L-lysyl-D-alanyl-D-alanine + UDP  (cytosol)
   Genes: WEQ_RS00545 or WP_000016559.1

38. glutamine synthetase (uaaGgla), EC 6.3.1.2
   ATP + Ammonium + Undecaprenyl-diphospho-N-acetylmuramoyl-(N-acetylglucosamine)-L-alanyl-gamma-D-glutamyl-L-lysyl-D-alanyl-D-alanine -> ADP + H+ + phosphate + Undecaprenyl-diphospho-N-acetylmuramoyl-(N-acetylglucosamine)-L-alanyl-D-isoglutaminyl-L-lysyl-D-alanyl-D-alanine  (cytosol)
   Genes: WEQ_RS03515

39. Undecaprenyl diphosphate synthase, EC 2.5.1.31
   Farnesyl diphosphate + 8 Isopentenyl diphosphate -> 8 Diphosphate + Undecaprenyl diphosphate  (cytosol)
   Genes: WEQ_RS00145

40. URFGTT, EC 2.1.1.-
   2-Octaprenyl-6-methoxy-1,4-benzoquinone + S-Adenosyl-L-methionine -> 2-Octaprenyl-3-methyl-6-methoxy-1,4-benzoquinone + S-Adenosyl-L-homocysteine + H+  (cytosol)
   Genes: 1169348.3.3778_13.peg

Subsystem: Cell wall biosynthesis